Pathway: Biosynthesis of amino acids - Heyndrickxia coagulans 2-6
KEGG pathway bck01230
Organism: Heyndrickxia coagulans 2-6 (Prokaryotes > Bacteria > Bacilli > Heyndrickxia)
Genes are placed on KEGG's reference pathway by orthology. The organism may not use every step.
Class: Pathway map

Valine/isoleucine biosynthesis, pyruvate => valine / 2-oxobutanoate => isoleucine (module M00019, complete in this genome)
(1) Pyruvate => (S)-2-Acetolactate. (S)-2-Acetolactate + CO2 <=> 2 Pyruvate (R00226, EC 2.2.1.6). Catalysed by acetolactate synthase I/II/III large subunit: BCO26_2303, BCO26_2367; acetolactate synthase I/III small subunit: ilvH (BCO26_2366).
(2) (S)-2-Acetolactate <=> 3-Hydroxy-3-methyl-2-oxobutanoic acid (R05071, EC 1.1.1.86). Catalysed by ketol-acid reductoisomerase: ilvC (BCO26_2365).
(3) 3-Hydroxy-3-methyl-2-oxobutanoic acid => (R)-2,3-Dihydroxy-3-methylbutanoate. (R)-2,3-Dihydroxy-3-methylbutanoate + NADP+ <=> 3-Hydroxy-3-methyl-2-oxobutanoic acid + NADPH + H+ (R04440, EC 1.1.1.86). Catalysed by ketol-acid reductoisomerase: ilvC.
  Alternative to steps 2-3: (S)-2-Acetolactate => (R)-2,3-Dihydroxy-3-methylbutanoate. (R)-2,3-Dihydroxy-3-methylbutanoate + NADP+ <=> (S)-2-Acetolactate + NADPH + H+ (R04439, EC 1.1.1.86). Catalysed by ketol-acid reductoisomerase: ilvC.
(4) (R)-2,3-Dihydroxy-3-methylbutanoate => 3-Methyl-2-oxobutanoic acid. (R)-2,3-Dihydroxy-3-methylbutanoate <=> 3-Methyl-2-oxobutanoic acid + H2O (R04441, EC 4.2.1.9). Catalysed by dihydroxy-acid dehydratase: ilvD (BCO26_2368).
(5) 3-Methyl-2-oxobutanoic acid <=> L-Valine. L-Valine + 2-Oxoglutarate <=> 3-Methyl-2-oxobutanoic acid + L-Glutamate (R01214, EC 2.6.1.42). Catalysed by branched-chain amino acid aminotransferase: ybgE (BCO26_2887).
(6) New starting compound: 2-Oxobutanoate => (S)-2-Aceto-2-hydroxybutanoate. Pyruvate + 2-Oxobutanoate <=> (S)-2-Aceto-2-hydroxybutanoate + CO2 (R08648, EC 2.2.1.6). Catalysed by acetolactate synthase I/II/III large subunit: BCO26_2303, BCO26_2367; acetolactate synthase I/III small subunit: ilvH.
(7) (S)-2-Aceto-2-hydroxybutanoate <=> (R)-3-Hydroxy-3-methyl-2-oxopentanoate (R05069, EC 1.1.1.86). Catalysed by ketol-acid reductoisomerase: ilvC.
(8) (R)-3-Hydroxy-3-methyl-2-oxopentanoate => (R)-2,3-Dihydroxy-3-methylpentanoate. (R)-2,3-Dihydroxy-3-methylpentanoate + NADP+ <=> (R)-3-Hydroxy-3-methyl-2-oxopentanoate + NADPH + H+ (R05068, EC 1.1.1.86). Catalysed by ketol-acid reductoisomerase: ilvC.
(9) (R)-2,3-Dihydroxy-3-methylpentanoate => (S)-3-Methyl-2-oxopentanoic acid. (R)-2,3-Dihydroxy-3-methylpentanoate <=> (S)-3-Methyl-2-oxopentanoic acid + H2O (R05070, EC 4.2.1.9). Catalysed by dihydroxy-acid dehydratase: ilvD.
(10) (S)-3-Methyl-2-oxopentanoic acid <=> L-Isoleucine. L-Isoleucine + 2-Oxoglutarate <=> (S)-3-Methyl-2-oxopentanoic acid + L-Glutamate (R02199, EC 2.6.1.42). Catalysed by branched-chain amino acid aminotransferase: ybgE.

Lysine biosynthesis, acetyl-DAP pathway, aspartate => lysine (module M00525, complete in this genome)
(1) L-Aspartate => 4-Phospho-L-aspartate. ATP + L-Aspartate <=> ADP + 4-Phospho-L-aspartate (R00480, EC 2.7.2.4). Catalysed by aspartate kinase: dapG (BCO26_1191), lysC (BCO26_1915).
(2) 4-Phospho-L-aspartate => L-Aspartate 4-semialdehyde. L-Aspartate 4-semialdehyde + Orthophosphate + NADP+ <=> 4-Phospho-L-aspartate + NADPH + H+ (R02291, EC 1.2.1.11). Catalysed by aspartate-semialdehyde dehydrogenase: BCO26_1190.
(3) L-Aspartate 4-semialdehyde => (2S,4S)-4-Hydroxy-2,3,4,5-tetrahydrodipicolinate. L-Aspartate 4-semialdehyde + Pyruvate <=> (2S,4S)-4-Hydroxy-2,3,4,5-tetrahydrodipicolinate + H2O (R10147, EC 4.3.3.7). Catalysed by 4-hydroxy-tetrahydrodipicolinate synthase: BCO26_1192.
(4) (2S,4S)-4-Hydroxy-2,3,4,5-tetrahydrodipicolinate => 2,3,4,5-Tetrahydrodipicolinate. 2,3,4,5-Tetrahydrodipicolinate + NAD+ + H2O <=> (2S,4S)-4-Hydroxy-2,3,4,5-tetrahydrodipicolinate + NADH + H+ (R04198, EC 1.17.1.8). Catalysed by 4-hydroxy-tetrahydrodipicolinate reductase: BCO26_1535. Alternatively: 2,3,4,5-Tetrahydrodipicolinate + NADP+ + H2O <=> (2S,4S)-4-Hydroxy-2,3,4,5-tetrahydrodipicolinate + NADPH + H+ (R04199, EC 1.17.1.8). Catalysed by 4-hydroxy-tetrahydrodipicolinate reductase: BCO26_1535.
(5) 2,3,4,5-Tetrahydrodipicolinate => N-Acetyl-L-2-amino-6-oxopimelate. 2,3,4,5-Tetrahydrodipicolinate + Acetyl-CoA + H2O <=> N-Acetyl-L-2-amino-6-oxopimelate + CoA (R04364, EC 2.3.1.89). Catalysed by tetrahydrodipicolinate N-acetyltransferase: BCO26_0957.
(6) N-Acetyl-L-2-amino-6-oxopimelate => N6-Acetyl-LL-2,6-diaminoheptanedioate. N6-Acetyl-LL-2,6-diaminoheptanedioate + 2-Oxoglutarate <=> N-Acetyl-L-2-amino-6-oxopimelate + L-Glutamate (R04467, EC 2.6.1.-). Catalysed by aminotransferase: patA (BCO26_0944).
(7) N6-Acetyl-LL-2,6-diaminoheptanedioate => LL-2,6-Diaminoheptanedioate. N6-Acetyl-LL-2,6-diaminoheptanedioate + H2O <=> Acetate + LL-2,6-Diaminoheptanedioate (R02733, EC 3.5.1.47). Catalysed by N-acetyldiaminopimelate deacetylase: BCO26_0958.
(8) LL-2,6-Diaminoheptanedioate <=> meso-2,6-Diaminoheptanedioate (R02735, EC 5.1.1.7). Catalysed by diaminopimelate epimerase: dapF (BCO26_1264).
(9) meso-2,6-Diaminoheptanedioate => L-Lysine. meso-2,6-Diaminoheptanedioate <=> L-Lysine + CO2 (R00451, EC 4.1.1.20). Catalysed by diaminopimelate decarboxylase: BCO26_1601.

Methionine biosynthesis, aspartate => homoserine => methionine (module M00017, complete in this genome)
(1) L-Aspartate => 4-Phospho-L-aspartate. Reaction R00480 (dapG, lysC), as in step 1 of module M00525.
(2) 4-Phospho-L-aspartate => L-Aspartate 4-semialdehyde. Reaction R02291 (BCO26_1190), as in step 2 of module M00525.
(3) L-Aspartate 4-semialdehyde => L-Homoserine. L-Homoserine + NAD+ <=> L-Aspartate 4-semialdehyde + NADH + H+ (R01773, EC 1.1.1.3). Catalysed by homoserine dehydrogenase: BCO26_0558, BCO26_0681. Alternatively: L-Homoserine + NADP+ <=> L-Aspartate 4-semialdehyde + NADPH + H+ (R01775, EC 1.1.1.3). Catalysed by homoserine dehydrogenase: BCO26_0558, BCO26_0681.
(4) L-Homoserine => O-Succinyl-L-homoserine. Succinyl-CoA + L-Homoserine <=> CoA + O-Succinyl-L-homoserine (R01777, EC 2.3.1.46). Catalysed by homoserine O-succinyltransferase/O-acetyltransferase: BCO26_0633.
(5) O-Succinyl-L-homoserine => L-Cystathionine. O-Succinyl-L-homoserine + L-Cysteine <=> L-Cystathionine + Succinate (R03260, EC 2.5.1.48). Catalysed by cystathionine gamma-synthase: metC (BCO26_0496).
(6) From the product of step 3: L-Homoserine => O-Phospho-L-homoserine. ATP + L-Homoserine <=> ADP + O-Phospho-L-homoserine (R01771, EC 2.7.1.39). Catalysed by homoserine kinase: BCO26_0556.
(7) O-Phospho-L-homoserine => L-Cystathionine. Reaction R13363. No gene is listed for this step.
(8) L-Cystathionine => L-Homocysteine. L-Cystathionine + H2O <=> L-Homocysteine + Ammonia + Pyruvate (R01286, EC 4.4.1.13). Catalysed by cysteine-S-conjugate beta-lyase: BCO26_0497; cysteine-S-conjugate beta-lyase: BCO26_0263.
(9) L-Homocysteine => L-Methionine. 5-Methyltetrahydrofolate + L-Homocysteine <=> Tetrahydrofolate + L-Methionine (R00946, EC 2.1.1.13). Catalysed by 5-methyltetrahydrofolate--homocysteine methyltransferase: BCO26_0331; methionine synthase / methylenetetrahydrofolate reductase (NADH): BCO26_0330. Alternatively: 5-Methyltetrahydropteroyltri-L-glutamate + L-Homocysteine <=> Tetrahydropteroyltri-L-glutamate + L-Methionine (R04405, EC 2.1.1.14). Catalysed by 5-methyltetrahydropteroyltriglutamate--homocysteine methyltransferase: BCO26_2593.

Shikimate pathway, phosphoenolpyruvate + erythrose-4P => chorismate (module M00022, complete in this genome)
(1) Phosphoenolpyruvate + D-Erythrose 4-phosphate => 2-Dehydro-3-deoxy-D-arabino-heptonate 7-phosphate. Phosphoenolpyruvate + D-Erythrose 4-phosphate + H2O <=> 2-Dehydro-3-deoxy-D-arabino-heptonate 7-phosphate + Orthophosphate (R01826, EC 2.5.1.54). Catalysed by 3-deoxy-7-phosphoheptulonate synthase / chorismate mutase: BCO26_2027.
(2) 2-Dehydro-3-deoxy-D-arabino-heptonate 7-phosphate => 3-Dehydroquinate. 2-Dehydro-3-deoxy-D-arabino-heptonate 7-phosphate <=> 3-Dehydroquinate + Orthophosphate (R03083, EC 4.2.3.4). Catalysed by 3-dehydroquinate synthase: BCO26_1553.
(3) 3-Dehydroquinate => 3-Dehydroshikimate. 3-Dehydroquinate <=> 3-Dehydroshikimate + H2O (R03084, EC 4.2.1.10). Catalysed by 3-dehydroquinate dehydratase II: BCO26_1671.
(4) 3-Dehydroshikimate => Shikimate. Shikimate + NADP+ <=> 3-Dehydroshikimate + NADPH + H+ (R02413, EC 1.1.1.25). Catalysed by shikimate dehydrogenase: aroE (BCO26_1764).
(5) Shikimate => Shikimate 3-phosphate. ATP + Shikimate <=> ADP + Shikimate 3-phosphate (R02412, EC 2.7.1.71). Catalysed by shikimate kinase: aroK (BCO26_1687).
(6) Shikimate 3-phosphate => 5-O-(1-Carboxyvinyl)-3-phosphoshikimate. Phosphoenolpyruvate + Shikimate 3-phosphate <=> Orthophosphate + 5-O-(1-Carboxyvinyl)-3-phosphoshikimate (R03460, EC 2.5.1.19). Catalysed by 3-phosphoshikimate 1-carboxyvinyltransferase: aroE (BCO26_1549).
(7) 5-O-(1-Carboxyvinyl)-3-phosphoshikimate => Chorismate. 5-O-(1-Carboxyvinyl)-3-phosphoshikimate <=> Chorismate + Orthophosphate (R01714, EC 4.2.3.5). Catalysed by chorismate synthase: BCO26_1554.

Glycolysis, core module involving three-carbon compounds (module M00002, complete in this genome)
(1) Glycerone phosphate <=> D-Glyceraldehyde 3-phosphate. D-Glyceraldehyde 3-phosphate <=> Glycerone phosphate (R01015, EC 5.3.1.1). Catalysed by triosephosphate isomerase (TIM): tpiA (BCO26_2238).
(2) D-Glyceraldehyde 3-phosphate <=> 3-Phospho-D-glyceroyl phosphate. D-Glyceraldehyde 3-phosphate + Orthophosphate + NAD+ <=> 3-Phospho-D-glyceroyl phosphate + NADH + H+ (R01061, EC 1.2.1.12, 1.2.1.59). Catalysed by glyceraldehyde 3-phosphate dehydrogenase (phosphorylating): BCO26_2240; glyceraldehyde-3-phosphate dehydrogenase (NAD(P)+) (phosphorylating): BCO26_1956. Alternatively: D-Glyceraldehyde 3-phosphate + Orthophosphate + NADP+ <=> 3-Phospho-D-glyceroyl phosphate + NADPH + H+ (R01063, EC 1.2.1.59). Catalysed by glyceraldehyde-3-phosphate dehydrogenase (NAD(P)+) (phosphorylating): BCO26_1956.
(3) 3-Phospho-D-glyceroyl phosphate <=> 3-Phospho-D-glycerate. ATP + 3-Phospho-D-glycerate <=> ADP + 3-Phospho-D-glyceroyl phosphate (R01512, EC 2.7.2.3). Catalysed by phosphoglycerate kinase: BCO26_2239.
(4) 3-Phospho-D-glycerate <=> 2-Phospho-D-glycerate. 2-Phospho-D-glycerate <=> 3-Phospho-D-glycerate (R01518, EC 5.4.2.12). Catalysed by 2,3-bisphosphoglycerate-independent phosphoglycerate mutase: BCO26_2237.
(5) 2-Phospho-D-glycerate <=> Phosphoenolpyruvate. 2-Phospho-D-glycerate <=> Phosphoenolpyruvate + H2O (R00658, EC 4.2.1.11). Catalysed by enolase 1/2/3: BCO26_2235.
(6) Phosphoenolpyruvate => Pyruvate. ATP + Pyruvate <=> ADP + Phosphoenolpyruvate (R00200, EC 2.7.1.40). Catalysed by pyruvate kinase: BCO26_1967.

Tryptophan biosynthesis, chorismate => tryptophan (module M00023, complete in this genome)
(1) Chorismate => Anthranilate. Chorismate + Ammonia <=> Anthranilate + Pyruvate + H2O (R00985, EC 4.1.3.27). Catalysed by anthranilate synthase component I: BCO26_2349; anthranilate synthase component II: BCO26_2348. Alternatively: Chorismate + L-Glutamine <=> Anthranilate + Pyruvate + L-Glutamate (R00986, EC 4.1.3.27). Catalysed by anthranilate synthase component I: BCO26_2349; anthranilate synthase component II: BCO26_2348.
(2) Anthranilate => N-(5-Phospho-D-ribosyl)anthranilate. N-(5-Phospho-D-ribosyl)anthranilate + Diphosphate <=> Anthranilate + 5-Phospho-alpha-D-ribose 1-diphosphate (R01073, EC 2.4.2.18). Catalysed by anthranilate phosphoribosyltransferase: trpD (BCO26_2347).
(3) N-(5-Phospho-D-ribosyl)anthranilate <=> 1-(2-Carboxyphenylamino)-1-deoxy-D-ribulose 5-phosphate (R03509, EC 5.3.1.24). Catalysed by indole-3-glycerol phosphate synthase / phosphoribosylanthranilate isomerase: trp1 (BCO26_2346).
(4) 1-(2-Carboxyphenylamino)-1-deoxy-D-ribulose 5-phosphate => Indoleglycerol phosphate. 1-(2-Carboxyphenylamino)-1-deoxy-D-ribulose 5-phosphate <=> Indoleglycerol phosphate + CO2 + H2O (R03508, EC 4.1.1.48). Catalysed by indole-3-glycerol phosphate synthase / phosphoribosylanthranilate isomerase: trp1.
(5) Indoleglycerol phosphate => L-Tryptophan. L-Serine + Indoleglycerol phosphate <=> L-Tryptophan + D-Glyceraldehyde 3-phosphate + H2O (R02722, EC 4.2.1.20). Catalysed by tryptophan synthase alpha chain: trpA (BCO26_2344); tryptophan synthase beta chain: trpB (BCO26_2345).

Cysteine biosynthesis, methionine => cysteine (module M00609, complete in this genome)
(1) L-Methionine => S-Adenosyl-L-methionine. Orthophosphate + Diphosphate + S-Adenosyl-L-methionine <=> ATP + L-Methionine + H2O (R00177, EC 2.5.1.6). Catalysed by S-adenosylmethionine synthetase: BCO26_2066.
(2) S-Adenosyl-L-methionine <=> S-Adenosyl-L-homocysteine (R10404, EC 2.1.1.-). Catalysed by putative AdoMet-dependent methyltransferase: BCO26_2433.
(3) S-Adenosyl-L-homocysteine => S-Ribosyl-L-homocysteine. S-Adenosyl-L-homocysteine + H2O <=> S-Ribosyl-L-homocysteine + Adenine (R00194, EC 3.2.2.9). Catalysed by adenosylhomocysteine nucleosidase: BCO26_1793.
(4) S-Ribosyl-L-homocysteine => L-Homocysteine. S-Ribosyl-L-homocysteine <=> (S)-4,5-Dihydroxypentane-2,3-dione + L-Homocysteine (R01291, EC 4.4.1.21). Catalysed by S-ribosylhomocysteine lyase: BCO26_2432.
(5) L-Homocysteine => L-Cystathionine. O-Acetyl-L-serine + L-Homocysteine <=> L-Cystathionine + Acetate (R10305, EC 2.5.1.134). Catalysed by cystathionine beta-synthase (O-acetyl-L-serine): BCO26_2431.
(6) L-Cystathionine => L-Cysteine. L-Cystathionine + H2O <=> L-Cysteine + Ammonia + 2-Oxobutanoate (R01001, EC 4.4.1.1). Catalysed by cystathionine gamma-lyase / homocysteine desulfhydrase: BCO26_2430.

Ornithine biosynthesis, glutamate => ornithine (module M00028, complete in this genome)
(1) L-Glutamate => N-Acetyl-L-glutamate. Acetyl-CoA + L-Glutamate <=> CoA + N-Acetyl-L-glutamate (R00259, EC 2.3.1.1). Catalysed by glutamate N-acetyltransferase / amino-acid N-acetyltransferase: argJ (BCO26_1478).
(2) N-Acetyl-L-glutamate => N-Acetyl-L-glutamate 5-phosphate. ATP + N-Acetyl-L-glutamate <=> ADP + N-Acetyl-L-glutamate 5-phosphate (R02649, EC 2.7.2.8). Catalysed by acetylglutamate kinase: BCO26_1477.
(3) N-Acetyl-L-glutamate 5-phosphate => N-Acetyl-L-glutamate 5-semialdehyde. N-Acetyl-L-glutamate 5-semialdehyde + Orthophosphate + NADP+ <=> N-Acetyl-L-glutamate 5-phosphate + NADPH + H+ (R03443, EC 1.2.1.38). Catalysed by N-acetyl-gamma-glutamyl-phosphate reductase: BCO26_1479.
(4) N-Acetyl-L-glutamate 5-semialdehyde => N-Acetylornithine. N-Acetylornithine + 2-Oxoglutarate <=> N-Acetyl-L-glutamate 5-semialdehyde + L-Glutamate (R02283, EC 2.6.1.11). Catalysed by acetylornithine/N-succinyldiaminopimelate aminotransferase: argD (BCO26_1476).
(5) N-Acetylornithine => L-Ornithine. N-Acetylornithine + L-Glutamate <=> L-Ornithine + N-Acetyl-L-glutamate (R02282, EC 2.3.1.35). Catalysed by glutamate N-acetyltransferase / amino-acid N-acetyltransferase: argJ.

Citrate cycle, first carbon oxidation, oxaloacetate => 2-oxoglutarate (module M00010, complete in this genome)
(1) Oxaloacetate + Acetyl-CoA => Citrate. Citrate + CoA <=> Acetyl-CoA + H2O + Oxaloacetate (R00351, EC 2.3.3.1, 2.3.3.5). Catalysed by citrate synthase: mmgD (BCO26_0545); 2-methylcitrate synthase: BCO26_1964.
(2) Citrate => Isocitrate. Citrate <=> cis-Aconitate + H2O (R01325, EC 4.2.1.3). Catalysed by aconitate hydratase A / 2-methylisocitrate dehydratase: citB (BCO26_1352). Then: Isocitrate <=> cis-Aconitate + H2O (R01900, EC 4.2.1.3). Catalysed by aconitate hydratase A / 2-methylisocitrate dehydratase: citB. Alternatively: Citrate <=> Isocitrate (R01324, EC 4.2.1.3). Catalysed by aconitate hydratase A / 2-methylisocitrate dehydratase: citB.
(3) Isocitrate => 2-Oxoglutarate. Isocitrate + NADP+ <=> Oxalosuccinate + NADPH + H+ (R01899, EC 1.1.1.42). Catalysed by isocitrate dehydrogenase: BCO26_1963. Then: Oxalosuccinate <=> 2-Oxoglutarate + CO2 (R00268, EC 1.1.1.42). Catalysed by isocitrate dehydrogenase: BCO26_1963. Alternatively: Isocitrate + NADP+ <=> 2-Oxoglutarate + CO2 + NADPH + H+ (R00267, EC 1.1.1.42). Catalysed by isocitrate dehydrogenase: BCO26_1963.

Proline biosynthesis, glutamate => proline (module M00015, complete in this genome)
(1) L-Glutamate => L-Glutamyl 5-phosphate. ATP + L-Glutamate <=> ADP + L-Glutamyl 5-phosphate (R00239, EC 2.7.2.11). Catalysed by glutamate 5-kinase: BCO26_1458.
(2) L-Glutamyl 5-phosphate => L-Glutamate 5-semialdehyde. L-Glutamate 5-semialdehyde + Orthophosphate + NADP+ <=> L-Glutamyl 5-phosphate + NADPH + H+ (R03313, EC 1.2.1.41). Catalysed by glutamate-5-semialdehyde dehydrogenase: BCO26_1457.
(3) L-Glutamate 5-semialdehyde => (S)-1-Pyrroline-5-carboxylate. L-Glutamate 5-semialdehyde <=> (S)-1-Pyrroline-5-carboxylate + H2O (R03314). Non-enzymatic.
(4) (S)-1-Pyrroline-5-carboxylate => L-Proline. L-Proline + NADP+ <=> (S)-1-Pyrroline-5-carboxylate + NADPH + H+ (R01251, EC 1.5.1.2). Catalysed by pyrroline-5-carboxylate reductase: proC (BCO26_1628).

Arginine biosynthesis, ornithine => arginine (module M00844, complete in this genome)
(1) Carbamoyl phosphate + L-Ornithine => L-Citrulline. Carbamoyl phosphate + L-Ornithine <=> Orthophosphate + L-Citrulline (R01398, EC 2.1.3.3). Catalysed by ornithine carbamoyltransferase: BCO26_1473.
(2) L-Citrulline + L-Aspartate => N-(L-Arginino)succinate. ATP + L-Citrulline + L-Aspartate <=> AMP + Diphosphate + N-(L-Arginino)succinate (R01954, EC 6.3.4.5). Catalysed by argininosuccinate synthase: argG (BCO26_1472).
(3) N-(L-Arginino)succinate => L-Arginine + Fumarate. N-(L-Arginino)succinate <=> Fumarate + L-Arginine (R01086, EC 4.3.2.1). Catalysed by argininosuccinate lyase: BCO26_1471.

Cysteine biosynthesis, serine => cysteine (module M00021, complete in this genome)
(1) L-Serine => O-Acetyl-L-serine. L-Serine + Acetyl-CoA <=> O-Acetyl-L-serine + CoA (R00586, EC 2.3.1.30). Catalysed by serine O-acetyltransferase: cysE (BCO26_0098).
(2) O-Acetyl-L-serine + Hydrogen sulfide => L-Cysteine. O-Acetyl-L-serine + Hydrogen sulfide <=> L-Cysteine + Acetate (R00897, EC 2.5.1.47). Catalysed by cysteine synthase: BCO26_0061.

Lysine biosynthesis, succinyl-DAP pathway, aspartate => lysine (module M00016, partly present)
(1) L-Aspartate => 4-Phospho-L-aspartate. Reaction R00480 (dapG, lysC), as in step 1 of module M00525.
(2) 4-Phospho-L-aspartate => L-Aspartate 4-semialdehyde. Reaction R02291 (BCO26_1190), as in step 2 of module M00525.
(3) L-Aspartate 4-semialdehyde => (2S,4S)-4-Hydroxy-2,3,4,5-tetrahydrodipicolinate. Reaction R10147 (BCO26_1192), as in step 3 of module M00525.
(4) (2S,4S)-4-Hydroxy-2,3,4,5-tetrahydrodipicolinate => 2,3,4,5-Tetrahydrodipicolinate. Reaction R04198 (BCO26_1535), as in step 4 of module M00525. Alternatively: Reaction R04199 (BCO26_1535), as in step 4 of module M00525.
(5) 2,3,4,5-Tetrahydrodipicolinate => N-Succinyl-2-L-amino-6-oxoheptanedioate. Reaction R04365. No gene is listed for this step.
(6) N-Succinyl-2-L-amino-6-oxoheptanedioate => N-Succinyl-LL-2,6-diaminoheptanedioate. N-Succinyl-LL-2,6-diaminoheptanedioate + 2-Oxoglutarate <=> N-Succinyl-2-L-amino-6-oxoheptanedioate + L-Glutamate (R04475, EC 2.6.1.17). Catalysed by acetylornithine/N-succinyldiaminopimelate aminotransferase: argD.
(7) N-Succinyl-LL-2,6-diaminoheptanedioate => LL-2,6-Diaminoheptanedioate. N-Succinyl-LL-2,6-diaminoheptanedioate + H2O <=> Succinate + LL-2,6-Diaminoheptanedioate (R02734, EC 3.5.1.18). Catalysed by succinyl-diaminopimelate desuccinylase: BCO26_2052.
(8) LL-2,6-Diaminoheptanedioate => meso-2,6-Diaminoheptanedioate. Reaction R02735 (dapF), as in step 8 of module M00525.
(9) meso-2,6-Diaminoheptanedioate => L-Lysine. Reaction R00451 (BCO26_1601), as in step 9 of module M00525.

Histidine biosynthesis, PRPP => histidine (module M00026, partly present)
(1) 5-Phospho-alpha-D-ribose 1-diphosphate => 1-(5-Phospho-D-ribosyl)-ATP. 1-(5-Phospho-D-ribosyl)-ATP + Diphosphate <=> ATP + 5-Phospho-alpha-D-ribose 1-diphosphate (R01071, EC 2.4.2.17). Catalysed by ATP phosphoribosyltransferase: BCO26_1295; ATP phosphoribosyltransferase regulatory subunit: BCO26_1294.
(2) 1-(5-Phospho-D-ribosyl)-ATP => Phosphoribosyl-AMP. 1-(5-Phospho-D-ribosyl)-ATP + H2O <=> Phosphoribosyl-AMP + Diphosphate (R04035, EC 3.6.1.31). Catalysed by phosphoribosyl-AMP cyclohydrolase / phosphoribosyl-ATP pyrophosphohydrolase: hisI (BCO26_1301).
(3) Phosphoribosyl-AMP => 5-(5-Phospho-D-ribosylaminoformimino)-1-(5-phosphoribosyl)-imidazole-4-carboxamide. Phosphoribosyl-AMP + H2O <=> 5-(5-Phospho-D-ribosylaminoformimino)-1-(5-phosphoribosyl)-imidazole-4-carboxamide (R04037, EC 3.5.4.19). Catalysed by phosphoribosyl-AMP cyclohydrolase / phosphoribosyl-ATP pyrophosphohydrolase: hisI.
(4) 5-(5-Phospho-D-ribosylaminoformimino)-1-(5-phosphoribosyl)-imidazole-4-carboxamide <=> N-(5'-Phospho-D-1'-ribulosylformimino)-5-amino-1-(5''-phospho-D-ribosyl)-4-imidazolecarboxamide (R04640, EC 5.3.1.16). Catalysed by phosphoribosylformimino-5-aminoimidazole carboxamide ribotide isomerase: hisA (BCO26_1299).
(5) N-(5'-Phospho-D-1'-ribulosylformimino)-5-amino-1-(5''-phospho-D-ribosyl)-4-imidazolecarboxamide => D-erythro-1-(Imidazol-4-yl)glycerol 3-phosphate. N-(5'-Phospho-D-1'-ribulosylformimino)-5-amino-1-(5''-phospho-D-ribosyl)-4-imidazolecarboxamide + L-Glutamine <=> D-erythro-1-(Imidazol-4-yl)glycerol 3-phosphate + 1-(5'-Phosphoribosyl)-5-amino-4-imidazolecarboxamide + L-Glutamate (R04558, EC 4.3.2.10). Catalysed by imidazole glycerol-phosphate synthase subunit HisF: BCO26_1300; imidazole glycerol-phosphate synthase subunit HisH: BCO26_1298.
(6) D-erythro-1-(Imidazol-4-yl)glycerol 3-phosphate => 3-(Imidazol-4-yl)-2-oxopropyl phosphate. D-erythro-1-(Imidazol-4-yl)glycerol 3-phosphate <=> 3-(Imidazol-4-yl)-2-oxopropyl phosphate + H2O (R03457, EC 4.2.1.19). Catalysed by imidazoleglycerol-phosphate dehydratase: hisB (BCO26_1297).
(7) 3-(Imidazol-4-yl)-2-oxopropyl phosphate => L-Histidinol phosphate. L-Histidinol phosphate + 2-Oxoglutarate <=> 3-(Imidazol-4-yl)-2-oxopropyl phosphate + L-Glutamate (R03243, EC 2.6.1.9). Catalysed by histidinol-phosphate aminotransferase: BCO26_1551.
(8) L-Histidinol phosphate => L-Histidinol. Reaction R03013. No gene is listed for this step.
(9) L-Histidinol => L-Histidinal. L-Histidinol + NAD+ <=> L-Histidinal + NADH + H+ (R03012, EC 1.1.1.23). Catalysed by histidinol dehydrogenase: BCO26_1296.
(10) L-Histidinal => L-Histidine. L-Histidinal + H2O + NAD+ <=> L-Histidine + NADH + H+ (R01163, EC 1.1.1.23). Catalysed by histidinol dehydrogenase: BCO26_1296.

Pentose phosphate pathway, non-oxidative phase, fructose-6P => ribose-5P (module M00007, partly present)
(1) D-Fructose 6-phosphate + D-Glyceraldehyde 3-phosphate <=> D-Erythrose 4-phosphate + D-Xylulose 5-phosphate (R01067, EC 2.2.1.1). Catalysed by transketolase: BCO26_1496.
(2) D-Erythrose 4-phosphate + D-Fructose 6-phosphate <=> Sedoheptulose 7-phosphate + D-Glyceraldehyde 3-phosphate. Sedoheptulose 7-phosphate + D-Glyceraldehyde 3-phosphate <=> D-Erythrose 4-phosphate + D-Fructose 6-phosphate (R08575, EC 2.2.1.2). Catalysed by transaldolase: BCO26_2819.
(3) Sedoheptulose 7-phosphate + D-Glyceraldehyde 3-phosphate <=> D-Ribose 5-phosphate + D-Xylulose 5-phosphate (R01641, EC 2.2.1.1). Catalysed by transketolase: BCO26_1496.
(4) D-Xylulose 5-phosphate <=> D-Ribulose 5-phosphate. Reaction R01529. No gene is listed for this step.
(5) D-Ribulose 5-phosphate <=> D-Ribose 5-phosphate. D-Ribose 5-phosphate <=> D-Ribulose 5-phosphate (R01056, EC 5.3.1.6). Catalysed by ribose 5-phosphate isomerase A: rpiA (BCO26_1462); ribose 5-phosphate isomerase B: BCO26_2805.

Phenylalanine biosynthesis, chorismate => phenylpyruvate => phenylalanine (module M00024, partly present)
(1) Chorismate <=> Prephenate (R01715, EC 5.4.99.5). Catalysed by chorismate mutase: aroH (BCO26_1552); chorismate mutase: pheB (BCO26_1846); 3-deoxy-7-phosphoheptulonate synthase / chorismate mutase: BCO26_2027.
(2) Prephenate => Phenylpyruvate. Prephenate <=> Phenylpyruvate + H2O + CO2 (R01373, EC 4.2.1.51). Catalysed by prephenate dehydratase: pheA (BCO26_1845).
(3) Phenylpyruvate => L-Phenylalanine. L-Phenylalanine + 2-Oxoglutarate <=> Phenylpyruvate + L-Glutamate (R00694, EC 2.6.1.1, 2.6.1.9). Catalysed by aspartate aminotransferase: aspB (BCO26_1525); histidinol-phosphate aminotransferase: BCO26_1551; aspartate aminotransferase: BCO26_0599.

Tyrosine biosynthesis, chorismate => HPP => tyrosine (module M00025, partly present)
(1) Chorismate => Prephenate. Reaction R01715 (aroH, pheB, BCO26_2027), as in step 1 of module M00024.
(2) Prephenate => 3-(4-Hydroxyphenyl)pyruvate. Prephenate + NAD+ <=> 3-(4-Hydroxyphenyl)pyruvate + CO2 + NADH + H+ (R01728, EC 1.3.1.12). Catalysed by prephenate dehydrogenase: BCO26_1550.
(3) 3-(4-Hydroxyphenyl)pyruvate => L-Tyrosine. L-Tyrosine + 2-Oxoglutarate <=> 3-(4-Hydroxyphenyl)pyruvate + L-Glutamate (R00734, EC 2.6.1.1, 2.6.1.9). Catalysed by aspartate aminotransferase: aspB; histidinol-phosphate aminotransferase: BCO26_1551; aspartate aminotransferase: BCO26_0599.

Formaldehyde assimilation, ribulose monophosphate pathway (module M00345, partly present)
(1) D-Ribulose 5-phosphate + Formaldehyde <=> D-arabino-Hex-3-ulose 6-phosphate. Reaction R05338. No gene is listed for this step.
(2) D-arabino-Hex-3-ulose 6-phosphate <=> D-Fructose 6-phosphate (R05339, EC 5.3.1.27). Catalysed by 6-phospho-3-hexuloisomerase: BCO26_0268, BCO26_0583.
(3) D-Fructose 6-phosphate <=> D-Fructose 1,6-bisphosphate. ATP + D-Fructose 6-phosphate <=> ADP + D-Fructose 1,6-bisphosphate (R00756, EC 2.7.1.11). Catalysed by 6-phosphofructokinase 1: BCO26_1968.
(4) D-Fructose 1,6-bisphosphate <=> D-Glyceraldehyde 3-phosphate. D-Fructose 1,6-bisphosphate <=> Glycerone phosphate + D-Glyceraldehyde 3-phosphate (R01068, EC 4.1.2.13). Catalysed by fructose-bisphosphate aldolase, class I: BCO26_2530; fructose-bisphosphate aldolase, class II: BCO26_2820.

Isoleucine biosynthesis, pyruvate => 2-oxobutanoate (module M00535, partly present)
(1) Pyruvate => (R)-2-Methylmalate. Reaction R07399. No gene is listed for this step.
(2) (R)-2-Methylmalate => 2-Methylmaleate. (R)-2-Methylmalate <=> 2-Methylmaleate + H2O (R03896, EC 4.2.1.35). Catalysed by 3-isopropylmalate/(R)-2-methylmalate dehydratase large subunit: BCO26_2362; 3-isopropylmalate/(R)-2-methylmalate dehydratase small subunit: leuD (BCO26_2361).
(3) 2-Methylmaleate => D-erythro-3-Methylmalate. 2-Methylmaleate + H2O <=> D-erythro-3-Methylmalate (R03898, EC 4.2.1.35). Catalysed by 3-isopropylmalate/(R)-2-methylmalate dehydratase large subunit: BCO26_2362; 3-isopropylmalate/(R)-2-methylmalate dehydratase small subunit: leuD.
(4) D-erythro-3-Methylmalate => 2-Oxobutanoate. 2-Oxobutanoate + CO2 + NADH + H+ <=> D-erythro-3-Methylmalate + NAD+ (R00994, EC 1.1.1.85). Catalysed by 3-isopropylmalate dehydrogenase: BCO26_2363.

Further reactions
  2,3,4,5-Tetrahydrodipicolinate => LL-2,6-Diaminoheptanedioate. LL-2,6-Diaminoheptanedioate + 2-Oxoglutarate <=> 2,3,4,5-Tetrahydrodipicolinate + L-Glutamate + H2O (R07613, EC 2.6.1.83). Catalysed by LL-diaminopimelate aminotransferase: BCO26_1470.
  L-Threonine => 2-Oxobutanoate. L-Threonine <=> 2-Oxobutanoate + Ammonia (R00996, EC 4.3.1.19). Catalysed by threonine dehydratase: BCO26_2360.
  L-Arginine => L-Ornithine + Urea. L-Arginine + H2O <=> L-Ornithine + Urea (R00551, EC 3.5.3.1). Catalysed by arginase: BCO26_0171.
  O-Phospho-L-homoserine => L-Threonine. O-Phospho-L-homoserine + H2O <=> L-Threonine + Orthophosphate (R01466, EC 4.2.3.1). Catalysed by threonine synthase: BCO26_0557.
  3-Phospho-D-glycerate <=> 3-Phosphonooxypyruvate. 3-Phospho-D-glycerate + NAD+ <=> 3-Phosphonooxypyruvate + NADH + H+ (R01513, EC 1.1.1.95). Catalysed by D-3-phosphoglycerate dehydrogenase / 2-oxoglutarate reductase: BCO26_2357.
  L-Arogenate => L-Phenylalanine. L-Arogenate <=> L-Phenylalanine + H2O + CO2 (R00691, EC 4.2.1.51). Catalysed by prephenate dehydratase: pheA.
  D-Ribose 5-phosphate => 5-Phospho-alpha-D-ribose 1-diphosphate. ATP + D-Ribose 5-phosphate <=> AMP + 5-Phospho-alpha-D-ribose 1-diphosphate (R01049, EC 2.7.6.1). Catalysed by ribose-phosphate pyrophosphokinase: BCO26_0037.
  3-Methyl-2-oxobutanoic acid => alpha-Isopropylmalate. alpha-Isopropylmalate + CoA <=> Acetyl-CoA + 3-Methyl-2-oxobutanoic acid + H2O (R01213, EC 2.3.3.13). Catalysed by 2-isopropylmalate synthase: leuA (BCO26_2364).
  alpha-Isopropylmalate => (2R,3S)-3-Isopropylmalate. (2R,3S)-3-Isopropylmalate <=> alpha-Isopropylmalate (R10170, EC 4.2.1.33). Catalysed by 3-isopropylmalate/(R)-2-methylmalate dehydratase large subunit: BCO26_2362; 3-isopropylmalate/(R)-2-methylmalate dehydratase small subunit: leuD.
  (2R,3S)-3-Isopropylmalate => 4-Methyl-2-oxopentanoate. (2R,3S)-3-Isopropylmalate + NAD+ <=> 4-Methyl-2-oxopentanoate + CO2 + NADH + H+ (R10052, EC 1.1.1.85). Catalysed by 3-isopropylmalate dehydrogenase: BCO26_2363.
  L-Aspartate <=> Oxaloacetate. L-Aspartate + 2-Oxoglutarate <=> Oxaloacetate + L-Glutamate (R00355, EC 2.6.1.1). Catalysed by aspartate aminotransferase: aspB; aspartate aminotransferase: BCO26_0599.
  L-Aspartate => L-Asparagine. ATP + L-Aspartate + L-Glutamine + H2O <=> AMP + Diphosphate + L-Asparagine + L-Glutamate (R00578, EC 6.3.5.4). Catalysed by asparagine synthase (glutamine-hydrolysing): ansB (BCO26_2065), BCO26_2883.
  L-Glutamate => L-Glutamine. ATP + L-Glutamate + Ammonia <=> ADP + Orthophosphate + L-Glutamine (R00253, EC 6.3.1.2). Catalysed by glutamine synthetase: glnA (BCO26_1501).
  L-Glutamine => L-Glutamate. 2 L-Glutamate + NADP+ <=> L-Glutamine + 2-Oxoglutarate + NADPH + H+ (R00114, EC 1.4.1.13). Catalysed by glutamate synthase (NADPH) large chain: BCO26_2330; glutamate synthase (NADPH) small chain: gltD (BCO26_2331).
  Glycine <=> L-Serine. 5,10-Methylenetetrahydrofolate + Glycine + H2O <=> Tetrahydrofolate + L-Serine (R00945, EC 2.1.2.1). Catalysed by glycine hydroxymethyltransferase: BCO26_2802.
  L-Serine => Pyruvate. L-Serine <=> Pyruvate + Ammonia (R00220, EC 4.3.1.17, 4.3.1.19). Catalysed by L-serine dehydratase: BCO26_1092, BCO26_1093; threonine dehydratase: BCO26_2360.
  (S)-1-Pyrroline-5-carboxylate => L-Proline. L-Proline + NAD+ <=> (S)-1-Pyrroline-5-carboxylate + NADH + H+ (R01248, EC 1.5.1.2). Catalysed by pyrroline-5-carboxylate reductase: proC.
  O-Phospho-L-serine => L-Cysteine. O-Phospho-L-serine + Hydrogen sulfide <=> L-Cysteine + Orthophosphate (R07274, EC 2.5.1.47). Catalysed by cysteine synthase: BCO26_0061.
  L-Histidinol => L-Histidine. L-Histidinol + 2 NAD+ + H2O <=> L-Histidine + 2 NADH + 2 H+ (R01158, EC 1.1.1.23). Catalysed by histidinol dehydrogenase: BCO26_1296.
  L-Leucine <=> 4-Methyl-2-oxopentanoate. L-Leucine + 2-Oxoglutarate <=> 4-Methyl-2-oxopentanoate + L-Glutamate (R01090, EC 2.6.1.42). Catalysed by branched-chain amino acid aminotransferase: ybgE.

Modules complete in this genome
  Lysine biosynthesis, DAP aminotransferase pathway, aspartate => lysine (M00527)
  Valine/isoleucine biosynthesis, pyruvate => valine / 2-oxobutanoate => isoleucine (M00019)
  Cysteine biosynthesis, serine => cysteine (M00021)
  Shikimate pathway, phosphoenolpyruvate + erythrose-4P => chorismate (M00022)
  Tryptophan biosynthesis, chorismate => tryptophan (M00023)
  Ornithine biosynthesis, glutamate => ornithine (M00028)
  Citrate cycle, first carbon oxidation, oxaloacetate => 2-oxoglutarate (M00010)
  Glycolysis, core module involving three-carbon compounds (M00002)
  PRPP biosynthesis, ribose-5P => PRPP (M00005)
  Lysine biosynthesis, acetyl-DAP pathway, aspartate => lysine (M00525)
  Proline biosynthesis, glutamate => proline (M00015)
  Methionine biosynthesis, aspartate => homoserine => methionine (M00017)
  Threonine biosynthesis, aspartate => homoserine => threonine (M00018)
  Isoleucine biosynthesis, threonine => 2-oxobutanoate => isoleucine (M00570)
  Leucine biosynthesis, 2-oxoisovalerate => 2-oxoisocaproate (M00432)
  Cysteine biosynthesis, methionine => cysteine (M00609)
  Arginine biosynthesis, ornithine => arginine (M00844)
